# Valine, leucine and isoleucine degradation - Burkholderia thailandensis 2002721723
KEGG pathway btq00280
Organism: Burkholderia thailandensis 2002721723 (Prokaryotes > Bacteria > Betaproteobacteria > Burkholderia)
Derived from the reference map by orthology, which does not show that the pathway is active here.
Class: Metabolism > Amino acid metabolism

Leucine degradation, leucine => acetoacetate + acetyl-CoA (module M00036, complete in this genome):
Step 1: L-Leucine <=> 4-Methyl-2-oxopentanoate. L-Leucine + 2-Oxoglutarate <=> 4-Methyl-2-oxopentanoate + L-Glutamate (R01090, EC 2.6.1.42). Catalysed by branched-chain amino acid aminotransferase: ilvE (BTQ_678), ilvE (BTQ_3861).
Step 2: 4-Methyl-2-oxopentanoate + Enzyme N6-(lipoyl)lysine => [Dihydrolipoyllysine-residue (2-methylpropanoyl)transferase] S-(3-methylbutanoyl)dihydrolipoyllysine. 4-Methyl-2-oxopentanoate + Thiamin diphosphate <=> 3-Methyl-1-hydroxybutyl-ThPP + CO2 (R07601, EC 1.2.4.4). Catalysed by 2-oxoisovalerate dehydrogenase E1 component subunit alpha: bkdA1 (BTQ_5591), pdhA (BTQ_3532); 2-oxoisovalerate dehydrogenase E1 component subunit beta: bkdA2 (BTQ_5590), BTQ_3533. Then: 3-Methyl-1-hydroxybutyl-ThPP + Enzyme N6-(lipoyl)lysine <=> [Dihydrolipoyllysine-residue (2-methylpropanoyl)transferase] S-(3-methylbutanoyl)dihydrolipoyllysine + Thiamin diphosphate (R07602, EC 1.2.4.4). Catalysed by 2-oxoisovalerate dehydrogenase E1 component subunit alpha: bkdA1, pdhA; 2-oxoisovalerate dehydrogenase E1 component subunit beta: bkdA2, BTQ_3533.
Step 3: [Dihydrolipoyllysine-residue (2-methylpropanoyl)transferase] S-(3-methylbutanoyl)dihydrolipoyllysine => 3-Methylbutanoyl-CoA + Enzyme N6-(dihydrolipoyl)lysine. 3-Methylbutanoyl-CoA + Enzyme N6-(dihydrolipoyl)lysine <=> CoA + [Dihydrolipoyllysine-residue (2-methylpropanoyl)transferase] S-(3-methylbutanoyl)dihydrolipoyllysine (R04097, EC 2.3.1.168). Catalysed by 2-oxoisovalerate dehydrogenase E2 component (dihydrolipoyl transacylase): BTQ_3535, bkdB (BTQ_5589).
Step 4: Enzyme N6-(dihydrolipoyl)lysine => Enzyme N6-(lipoyl)lysine. Enzyme N6-(dihydrolipoyl)lysine + NAD+ <=> Enzyme N6-(lipoyl)lysine + NADH + H+ (R07618, EC 1.8.1.4). Catalysed by dihydrolipoyl dehydrogenase: lpdA (BTQ_2048), lpdA (BTQ_1468), lpdA (BTQ_5588).
Step 5: From the product of step 3: 3-Methylbutanoyl-CoA => 3-Methylcrotonyl-CoA. 3-Methylbutanoyl-CoA + FAD <=> 3-Methylcrotonyl-CoA + FADH2 (R04095, EC 1.3.8.4, 1.3.8.7). Catalysed by acyl-CoA dehydrogenase: BTQ_553, BTQ_3586, BTQ_1107, BTQ_1558, BTQ_3600, BTQ_3813; isovaleryl-CoA dehydrogenase: BTQ_4235.
Step 6: 3-Methylcrotonyl-CoA => 3-Methylglutaconyl-CoA. ATP + 3-Methylcrotonyl-CoA + HCO3- <=> ADP + Orthophosphate + 3-Methylglutaconyl-CoA (R04138, EC 6.4.1.4). Catalysed by 3-methylcrotonyl-CoA carboxylase alpha subunit: BTQ_4238; 3-methylcrotonyl-CoA carboxylase beta subunit: BTQ_4236.
Step 7: 3-Methylglutaconyl-CoA <=> (S)-3-Hydroxy-3-methylglutaryl-CoA. (S)-3-Hydroxy-3-methylglutaryl-CoA <=> 3-Methylglutaconyl-CoA + H2O (R02085, EC 4.2.1.18). Catalysed by methylglutaconyl-CoA hydratase: BTQ_4237.
Step 8: (S)-3-Hydroxy-3-methylglutaryl-CoA => Acetoacetate. (S)-3-Hydroxy-3-methylglutaryl-CoA <=> Acetyl-CoA + Acetoacetate (R01360, EC 4.1.3.4). Catalysed by hydroxymethylglutaryl-CoA lyase: BTQ_335.

Further reactions:
3-Methyl-2-oxobutanoic acid + Thiamin diphosphate => 2-Methyl-1-hydroxypropyl-ThPP. 3-Methyl-2-oxobutanoic acid + Thiamin diphosphate <=> 2-Methyl-1-hydroxypropyl-ThPP + CO2 (R07599, EC 1.2.4.4). Catalysed by 2-oxoisovalerate dehydrogenase E1 component subunit alpha: bkdA1, pdhA; 2-oxoisovalerate dehydrogenase E1 component subunit beta: bkdA2, BTQ_3533.
2-Methyl-1-hydroxypropyl-ThPP + Enzyme N6-(lipoyl)lysine <=> [Dihydrolipoyllysine-residue (2-methylpropanoyl)transferase] S-(2-methylpropanoyl)dihydrolipoyllysine + Thiamin diphosphate (R07600, EC 1.2.4.4). Catalysed by 2-oxoisovalerate dehydrogenase E1 component subunit alpha: bkdA1, pdhA; 2-oxoisovalerate dehydrogenase E1 component subunit beta: bkdA2, BTQ_3533.
(S)-3-Methyl-2-oxopentanoic acid + Thiamin diphosphate => 2-Methyl-1-hydroxybutyl-ThPP. (S)-3-Methyl-2-oxopentanoic acid + Thiamin diphosphate <=> 2-Methyl-1-hydroxybutyl-ThPP + CO2 (R07603, EC 1.2.4.4). Catalysed by 2-oxoisovalerate dehydrogenase E1 component subunit alpha: bkdA1, pdhA; 2-oxoisovalerate dehydrogenase E1 component subunit beta: bkdA2, BTQ_3533.
Enzyme N6-(lipoyl)lysine + 2-Methyl-1-hydroxybutyl-ThPP => [Dihydrolipoyllysine-residue (2-methylpropanoyl)transferase] S-(2-methylbutanoyl)dihydrolipoyllysine + Thiamin diphosphate. 2-Methyl-1-hydroxybutyl-ThPP + Enzyme N6-(lipoyl)lysine <=> [Dihydrolipoyllysine-residue (2-methylpropanoyl)transferase] S-(2-methylbutanoyl)dihydrolipoyllysine + Thiamin diphosphate (R07604, EC 1.2.4.4). Catalysed by 2-oxoisovalerate dehydrogenase E1 component subunit alpha: bkdA1, pdhA; 2-oxoisovalerate dehydrogenase E1 component subunit beta: bkdA2, BTQ_3533.
[Dihydrolipoyllysine-residue (2-methylpropanoyl)transferase] S-(2-methylbutanoyl)dihydrolipoyllysine => (S)-2-Methylbutanoyl-CoA + Enzyme N6-(dihydrolipoyl)lysine. (S)-2-Methylbutanoyl-CoA + Enzyme N6-(dihydrolipoyl)lysine <=> CoA + [Dihydrolipoyllysine-residue (2-methylpropanoyl)transferase] S-(2-methylbutanoyl)dihydrolipoyllysine (R03174, EC 2.3.1.168). Catalysed by 2-oxoisovalerate dehydrogenase E2 component (dihydrolipoyl transacylase): BTQ_3535, bkdB.
(S)-2-Methylbutanoyl-CoA => 2-Methylbut-2-enoyl-CoA. (S)-2-Methylbutanoyl-CoA + Acceptor <=> 2-Methylbut-2-enoyl-CoA + Reduced acceptor (R03172, EC 1.3.8.7). Catalysed by acyl-CoA dehydrogenase: BTQ_553, BTQ_3586, BTQ_1107, BTQ_1558, BTQ_3600, BTQ_3813.
2-Methylbut-2-enoyl-CoA => (2S,3S)-3-Hydroxy-2-methylbutanoyl-CoA. (2S,3S)-3-Hydroxy-2-methylbutanoyl-CoA <=> 2-Methylbut-2-enoyl-CoA + H2O (R04204, EC 4.2.1.17). Catalysed by enoyl-CoA hydratase: BTQ_2834; 3-hydroxyacyl-CoA dehydrogenase / enoyl-CoA hydratase / 3-hydroxybutyryl-CoA epimerase: BTQ_81.
(2S,3S)-3-Hydroxy-2-methylbutanoyl-CoA <=> 2-Methylacetoacetyl-CoA. (2S,3S)-3-Hydroxy-2-methylbutanoyl-CoA + NAD+ <=> 2-Methylacetoacetyl-CoA + NADH + H+ (R04203, EC 1.1.1.35). Catalysed by 3-hydroxyacyl-CoA dehydrogenase / enoyl-CoA hydratase / 3-hydroxybutyryl-CoA epimerase: BTQ_81.
2-Methylacetoacetyl-CoA => Propanoyl-CoA + Acetyl-CoA. Propanoyl-CoA + Acetyl-CoA <=> CoA + 2-Methylacetoacetyl-CoA (R00927, EC 2.3.1.16). Catalysed by acetyl-CoA acyltransferase: BTQ_588.
Acetyl-CoA <=> Acetoacetyl-CoA. 2 Acetyl-CoA <=> CoA + Acetoacetyl-CoA (R00238, EC 2.3.1.16, 2.3.1.9). Catalysed by acetyl-CoA C-acetyltransferase: BTQ_80, BTQ_366, BTQ_1771, BTQ_1658, BTQ_1663; acetyl-CoA acyltransferase: BTQ_588.
[Dihydrolipoyllysine-residue (2-methylpropanoyl)transferase] S-(2-methylpropanoyl)dihydrolipoyllysine => 2-Methylpropanoyl-CoA + Enzyme N6-(dihydrolipoyl)lysine. 2-Methylpropanoyl-CoA + Enzyme N6-(dihydrolipoyl)lysine <=> CoA + [Dihydrolipoyllysine-residue (2-methylpropanoyl)transferase] S-(2-methylpropanoyl)dihydrolipoyllysine (R02662, EC 2.3.1.168). Catalysed by 2-oxoisovalerate dehydrogenase E2 component (dihydrolipoyl transacylase): BTQ_3535, bkdB.
2-Methylpropanoyl-CoA => 2-Methylprop-2-enoyl-CoA. 2-Methylpropanoyl-CoA + Acceptor <=> 2-Methylprop-2-enoyl-CoA + Reduced acceptor (R02661, EC 1.3.8.7). Catalysed by acyl-CoA dehydrogenase: BTQ_553, BTQ_3586, BTQ_1107, BTQ_1558, BTQ_3600, BTQ_3813.
2-Methylprop-2-enoyl-CoA => (S)-3-Hydroxyisobutyryl-CoA. 2-Methylprop-2-enoyl-CoA + H2O <=> (S)-3-Hydroxyisobutyryl-CoA (R04224, EC 4.2.1.17). Catalysed by enoyl-CoA hydratase: BTQ_2834; 3-hydroxyacyl-CoA dehydrogenase / enoyl-CoA hydratase / 3-hydroxybutyryl-CoA epimerase: BTQ_81.
(S)-3-Hydroxyisobutyrate <=> (S)-Methylmalonate semialdehyde. (S)-3-Hydroxyisobutyrate + NAD+ <=> (S)-Methylmalonate semialdehyde + NADH + H+ (R05066, EC 1.1.1.31). Catalysed by 3-hydroxyisobutyrate dehydrogenase: BTQ_5581, mmsB (BTQ_5086).
(S)-Methylmalonate semialdehyde => Methylmalonate. (S)-Methylmalonate semialdehyde + NAD+ + H2O <=> Methylmalonate + NADH + H+ (R03869, EC 1.2.1.3). Catalysed by aldehyde dehydrogenase (NAD+): BTQ_894, BTQ_1648.
3-Methylcrotonyl-CoA <=> 3-Hydroxyisovaleryl-CoA. 3-Hydroxyisovaleryl-CoA <=> 3-Methylcrotonyl-CoA + H2O (R04137, EC 4.2.1.17). Catalysed by enoyl-CoA hydratase: BTQ_2834; 3-hydroxyacyl-CoA dehydrogenase / enoyl-CoA hydratase / 3-hydroxybutyryl-CoA epimerase: BTQ_81.
Acetoacetate <=> Acetoacetyl-CoA. Succinyl-CoA + Acetoacetate <=> Succinate + Acetoacetyl-CoA (R00410, EC 2.8.3.5). Catalysed by 3-oxoacid CoA-transferase subunit A: BTQ_1416; 3-oxoacid CoA-transferase subunit B: BTQ_1417.
L-Valine <=> 3-Methyl-2-oxobutanoic acid. L-Valine + 2-Oxoglutarate <=> 3-Methyl-2-oxobutanoic acid + L-Glutamate (R01214, EC 2.6.1.42). Catalysed by branched-chain amino acid aminotransferase: ilvE.
2-Methyl-3-oxopropanoate => Propanoyl-CoA. 2-Methyl-3-oxopropanoate + CoA + NAD+ <=> Propanoyl-CoA + CO2 + NADH + H+ (R00922, EC 1.2.1.27). Catalysed by malonate-semialdehyde dehydrogenase (acetylating) / methylmalonate-semialdehyde dehydrogenase: mmsA (BTQ_4946), mmsA (BTQ_7), mmsA (BTQ_5087).
L-Isoleucine <=> (S)-3-Methyl-2-oxopentanoic acid. L-Isoleucine + 2-Oxoglutarate <=> (S)-3-Methyl-2-oxopentanoic acid + L-Glutamate (R02199, EC 2.6.1.42). Catalysed by branched-chain amino acid aminotransferase: ilvE.
L-3-Aminoisobutanoate <=> (S)-Methylmalonate semialdehyde. L-Alanine + (S)-Methylmalonate semialdehyde <=> Pyruvate + L-3-Aminoisobutanoate (R04187, EC 2.6.1.18). Catalysed by beta-alanine--pyruvate transaminase: BTQ_2417, BTQ_4947.

Modules complete in this genome:
Leucine degradation, leucine => acetoacetate + acetyl-CoA (M00036)
